Degradation of aromatic compounds - Mixta hanseatica
KEGG pathway mhan01220
Organism: Mixta hanseatica (Prokaryotes > Bacteria > Enterobacteria > Mixta)
Genes are placed on KEGG's reference pathway by orthology. The organism may not use every step.
Only part of this genome's gene assignments is listed here.
Class: Pathway map

Microorganisms are known to be capable of degrading diverse chemical substances including man-made chemicals in the environment that are mostly aromatic compounds. This diagram illustrates combination patterns of reaction modules for biodegradation of aromatic compounds, consisting of three main types of ring dihydroxylation modules, followed by meta- or ortho-cleavage modules, together with an optional preprocessing module for converting methyl group to carboxyl group on the aromatic ring.

## Reactions
  Acetaldehyde => Acetyl-CoA. Acetaldehyde + CoA + NAD+ <=> Acetyl-CoA + NADH + H+ (R00228, EC 1.2.1.10). Catalysed by acetaldehyde dehydrogenase / alcohol dehydrogenase: adhE (K6958_11365).
  Phenol => 4-Hydroxybenzoate. 4-Hydroxybenzoate <=> Phenol + CO2 (R01238, EC 4.1.1.61). Catalysed by flavin prenyltransferase: K6958_10550, K6958_14070; vanillate/4-hydroxybenzoate decarboxylase subunit D: K6958_10560.
  1-Hydroxymethylnaphthalene => 1-Naphthaldehyde. 1-Hydroxymethylnaphthalene + NAD+ <=> 1-Naphthaldehyde + NADH + H+ (R06917, EC 1.1.1.1). Catalysed by S-(hydroxymethyl)glutathione dehydrogenase / alcohol dehydrogenase: K6958_13475, K6958_20545; acetaldehyde dehydrogenase / alcohol dehydrogenase: adhE; alcohol dehydrogenase, propanol-preferring: adhP (K6958_00990).
  (2-Naphthyl)methanol => 2-Naphthaldehyde. (2-Naphthyl)methanol + NAD+ <=> 2-Naphthaldehyde + NADH + H+ (R06927, EC 1.1.1.1). Catalysed by S-(hydroxymethyl)glutathione dehydrogenase / alcohol dehydrogenase: K6958_13475, K6958_20545; acetaldehyde dehydrogenase / alcohol dehydrogenase: adhE; alcohol dehydrogenase, propanol-preferring: adhP.
